One subsystem of Campylobacter jejuni subsp. jejuni CF93-6 (ModelSEED/ProjectNotebooks), a genome-scale metabolic model of Campylobacter jejuni subsp. jejuni: 7 reactions and 7 genes.
The model file names no subsystems; reactions are grouped by the subsystem or pathway that their identifiers have in BiGG, VMH, KEGG or MetaCyc, so a group may be only a fragment of its pathway.

- ATP + Thiamin <=> AMP + TPP in the cytosol. ATP:thiamin pyrophosphotransferase (EC 2.7.6.2), encoded by GAP.
- ATP + Thiamine phosphate <=> TPP + ADP in the cytosol. ATP:thiamin-phosphate phosphotransferase (EC 2.7.4.16), encoded by peg_1660.
- H2O + Thiamin <=> 4-Methyl-5--2-hydroxyethyl-thiazole + Toxopyrimidine + H+ in the cytosol. Thiamin hydrolase (EC 3.5.99.2), encoded by peg_740.
- ATP + Toxopyrimidine <=> 4-Amino-5-phosphomethyl-2-methylpyrimidine + ADP in the cytosol. ATP:4-amino-5-hydroxymethyl-2-methylpyrimidine 5-phosphotransferase (EC 2.7.1.49), encoded by peg_133.
- ATP + 4-Amino-5-phosphomethyl-2-methylpyrimidine <=> 4-Amino-2-methyl-5-diphosphomethylpyrimidine + ADP in the cytosol. ATP:4-amino-2-methyl-5-phosphomethylpyrimidine phosphotransferase (EC 2.7.4.7), encoded by peg_133.
- 4-Methyl-5--2-phosphoethyl-thiazole + 4-Amino-2-methyl-5-diphosphomethylpyrimidine + H+ <=> PPi + Thiamine phosphate in the cytosol. 2-Methyl-4-amino-5-hydroxymethylpyrimidine-diphosphate:4-methyl-5- (EC 2.5.1.3), encoded by peg_134 or peg_1036.
- Pyruvate + Glyceraldehyde3-phosphate + H+ => CO2 + 1-deoxy-D-xylulose5-phosphate in the cytosol. 1-Deoxy-D-xylulose-5-phosphate pyruvate-lyase (carboxylating) (EC 2.2.1.7), encoded by peg_605.

Subsystem: Thiamine metabolism